AGORA2 Helicobacter pylori Hp A 17: NAD metabolism
Organism: Helicobacter pylori Hp A 17
15 reactions and 13 genes.
Reactions are grouped by the subsystem they have in other AGORA2 strains.

1. L-aspartate oxidase (ASPO5), EC 1.4.3.16
   L-aspartate + Fumarate → H+ + Iminoaspartate + Succinate  (cytoplasm)

2. quinolinate synthase (QULNS), EC 4.1.99.-
   Dihydroxyacetone phosphate + Iminoaspartate → 2 H2O + phosphate + quinolinate(2-)  (cytoplasm)
   Genes: 992036.3.1477.peg

3. Nicotinate-Nucleotide Diphosphorylase (Carboxylating) (NNDPR), EC 2.4.2.19
   2 H+ + 5-Phospho-alpha-D-ribose 1-diphosphate + quinolinate(2-) → CO2 + Nicotinate D-ribonucleotide + Diphosphate  (cytoplasm)
   Genes: 992036.3.1476.peg

4. Nicotinate-Nucleotide Adenylyltransferase (NNATr), EC 2.7.7.1, 2.7.7.18
   ATP + H+ + Nicotinate D-ribonucleotide → Deamino-NAD+ + Diphosphate  (cytoplasm)
   Genes: 992036.3.1457_4.peg

5. NAD synthase (nh3) (NADS1), EC 6.3.1.5, 6.3.5.1
   ATP + Deamino-NAD+ + Ammonium → AMP + H+ + NAD+ + Diphosphate  (cytoplasm)
   Genes: 992036.3.426.peg

6. Deamino-NAD+ Nucleotidohydrolase (r0584), EC 3.6.1.9
   Deamino-NAD+ + H2O ⇌ AMP + 2 H+ + Nicotinate D-ribonucleotide  (cytoplasm)
   Genes: WP_000708875.1

7. Nicotinate-nucleotide dimethylbenzimidazole phosphoribosyltransferase (NNDMBRT), EC 2.4.2.21
   5,6-Dimethylbenzimidazole + Nicotinate D-ribonucleotide → N1-(5-Phospho-alpha-D-ribosyl)-5,6-dimethylbenzimidazole + H+ + Nicotinate  (cytoplasm)

8. NAPRTase (NAPRT), EC 2.4.2.11
   H+ + Nicotinate + 5-Phospho-alpha-D-ribose 1-diphosphate → Nicotinate D-ribonucleotide + Diphosphate  (cytoplasm)
   Genes: WP_000559391.1

9. nucleotide phosphatase (NP1_r), EC 2.4.2.1
   H+ + Nicotinate + alpha-D-Ribose 1-phosphate ⇌ Nicotinate D-ribonucleoside + phosphate  (cytoplasm)
   Genes: AYS14_RS06115 or WP_000923114.1 or WP_000187750.1 or WP_000725466.1

10. NAD diphosphatase (NADDP), EC 3.6.1.22, 3.6.1.9
   H2O + NAD+ → AMP + 2 H+ + NMN  (cytoplasm)
   Genes: WP_000708875.1

11. nicotinamide-nucleotide adenylyltransferase (NMNAT), EC 2.7.7.1, 2.7.7.18
   ATP + H+ + NMN → NAD+ + Diphosphate  (cytoplasm)
   Genes: AYS14_RS06925

12. NMN phosphatase (NMNPH), EC 3.1.3.2
   ADP + H+ + NMN → ATP + N-Ribosylnicotinamide  (cytoplasm)
   Genes: AYS14_RS02180

13. Purine-Nucleoside Phosphorylase (PNP), EC 2.4.2.-, 2.4.2.1
   phosphate + N-Ribosylnicotinamide ⇌ H+ + Nicotinamide + alpha-D-Ribose 1-phosphate  (cytoplasm)
   Genes: AYS14_RS06115 or WP_000923114.1 or WP_000725466.1 or WP_000187750.1

14. NAD Kinase (NADK), EC 2.7.1.23
   ATP + NAD+ → ADP + H+ + NADP+  (cytoplasm)
   Genes: AYS14_RS07125

15. NAD kinase (dTTP) (NADK2), EC 2.7.1.23
   dTTP + NAD+ → dTDP + H+ + NADP+  (cytoplasm)
   Genes: AYS14_RS07125

Genes: WP_000708875.1, AYS14_RS07125, 992036.3.426.peg, WP_000559391.1, AYS14_RS06925, AYS14_RS02180, 992036.3.1457_4.peg, 992036.3.1476.peg, AYS14_RS06115, WP_000923114.1, WP_000187750.1, WP_000725466.1, 992036.3.1477.peg